Glycerophospholipid metabolism in Limosilactobacillus panis DSM 6035
Subsystem of Lactobacillus panis DSM 6035 (Tjmoutinho/Lactobacillus), a genome-scale metabolic model of Limosilactobacillus panis DSM 6035. It holds 9 reactions and 6 genes.
The model file names no subsystems; reactions are grouped by the subsystem or pathway that their identifiers have in BiGG, VMH, KEGG or MetaCyc, so a group may be only a fragment of its pathway.

reaction | equation | compartment | EC | gene rule | PMID
rxn00758_c: sn-Glycero-3-phosphocholine glycerophosphohydrolase | H2O + Glycerophosphocholine → H+ + Glycerol-3-phosphate + Choline | cytosol | 3.1.4.2, 3.1.4.46 | 1423782_._4_._peg_._1864 | -
rxn00612_c: sn-Glycerol-3-phosphate:NADP+ 2-oxidoreductase | NADP + Glycerol-3-phosphate ⇌ NADPH + H+ + Glycerone-phosphate | cytosol | 1.1.1.94 | 1423782_._4_._peg_._1373 or 1423782_._4_._peg_._1373 | -
rxn00611_c: sn-Glycerol-3-phosphate:NAD+ 2-oxidoreductase | NAD + Glycerol-3-phosphate ⇌ NADH + H+ + Glycerone-phosphate | cytosol | 1.1.1.8, 1.1.1.94 | 1423782_._4_._peg_._1373 or 1423782_._4_._peg_._1373 | -
rxn05919_c: Acyl-CoA:glycerone-phosphate O-acyltransferase | Glycerone-phosphate + Acyl-CoA ⇌ CoA + Acylglycerone phosphate | cytosol | 2.3.1.42 | 1423782_._4_._peg_._411 | -
rxn01073_c: sn-Glycero-3-phosphoethanolamine glycerophosphohydrolase | H2O + Glycerophosphoethanolamine ⇌ H+ + Glycerol-3-phosphate + Aminoethanol | cytosol | 3.1.4.2, 3.1.4.46 | 1423782_._4_._peg_._1864 | -
rxn00621_c: CTP:sn-glycerol-3-phosphate cytidylyltransferase | CTP + Glycerol-3-phosphate → PPi + CDPglycerol | cytosol | 2.7.7.39 | - | -
rxn00539_c: ethanolamine ammonia-lyase (acetaldehyde-forming) | Aminoethanol ⇌ NH3 + Acetaldehyde | cytosol | 4.3.1.7 | 1423782_._4_._peg_._406 | -
rxn00751_c: ATP:choline phosphotransferase | ATP + Choline ⇌ ADP + H+ + Phosphocholine | cytosol | 2.7.1.32 | 1423782_._4_._peg_._675 | -
rxn01479_c: CTP:ethanolamine-phosphate cytidylyltransferase | CTP + Phosphoethanolamine ⇌ PPi + CDPethanolamine | cytosol | 2.7.7.14 | 1423782_._4_._peg_._1935 | -

Genes: 1423782_._4_._peg_._406, 1423782_._4_._peg_._1373, 1423782_._4_._peg_._1864, 1423782_._4_._peg_._1935, 1423782_._4_._peg_._675, 1423782_._4_._peg_._411